# RNA polymerase - Enterococcus faecalis Symbioflor 1
KEGG pathway efs03020
Organism: Enterococcus faecalis Symbioflor 1 (Prokaryotes > Bacteria > Bacilli > Enterococcus)
Genes are placed on KEGG's reference pathway by orthology. The organism may not use every step.
Class: Genetic Information Processing > Transcription

[Genes]
  rpoA (EFS1_0175): DNA-directed RNA polymerase, alpha subunit [K03040; EC 2.7.7.6]
  rpoB (EFS1_2651): DNA-directed RNA polymerase, beta subunit [K03043; EC 2.7.7.6]
  rpoC (EFS1_2650): DNA-directed RNA polymerase, beta subunit [K03046; EC 2.7.7.6]
  rpoE (EFS1_0973): DNA-directed RNA polymerase subunit delta [K03048]
  rpoZ (EFS1_2555): DNA-directed RNA polymerase omega chain [K03060; EC 2.7.7.6]
